Pathway: Biosynthesis of various alkaloids - Acinetobacter baumannii AB030
KEGG pathway abau00996
Organism: Acinetobacter baumannii AB030 (Prokaryotes > Bacteria > other Gammaproteobacteria > Acinetobacter)
The steps and any description are KEGG's general ones. This genome's genes are matched to them by orthology.
Class: Metabolism > Biosynthesis of other secondary metabolites

## Reactions
Feruloyl-CoA => 4-Hydroxy-3-methoxyphenyl-beta-hydroxypropanoyl-CoA. Feruloyl-CoA + H2O <=> 4-Hydroxy-3-methoxyphenyl-beta-hydroxypropanoyl-CoA (R05772, EC 4.1.2.61). Catalysed by feruloyl-CoA hydratase/lyase: IX87_05290.
4-Hydroxy-3-methoxyphenyl-beta-hydroxypropanoyl-CoA <=> 4-Hydroxy-3-methoxy-benzaldehyde + Acetyl-CoA (R05773, EC 4.1.2.61). Catalysed by feruloyl-CoA hydratase/lyase: IX87_05290.
